Pantothenate and CoA biosynthesis in Limosilactobacillus fermentum 3872
Subsystem of Lactobacillus fermentum 3872 (Tjmoutinho/Lactobacillus), a genome-scale metabolic model of Limosilactobacillus fermentum 3872. It holds 11 reactions and 8 genes.
The model file names no subsystems; reactions are grouped by the subsystem or pathway that their identifiers have in BiGG, VMH, KEGG or MetaCyc, so a group may be only a fragment of its pathway.

1. ATP:pantothenate 4'-phosphotransferase, EC 2.7.1.33
   ATP + PAN <=> ADP + H+ + 4-phosphopantothenate  (cytosol)
   Genes: 1381124_._3_._peg_._897 or 1381124_._3_._peg_._897

2. (R)-4'-Phosphopantothenate:L-cysteine ligase, EC 6.3.2.5
   CTP + L-Cysteine + 4-phosphopantothenate => PPi + CMP + 2 H+ + (R)-4'-Phosphopantothenoyl-L-cysteine  (cytosol)
   Genes: 1381124_._3_._peg_._1446

3. ATP:pantothenate 4'-phosphotransferase, EC 2.7.1.33
   ATP + N-Pantothenoylcysteine <=> ADP + H+ + (R)-4'-Phosphopantothenoyl-L-cysteine  (cytosol)
   Genes: 1381124_._3_._peg_._897

4. N-[(R)-4'-Phosphopantothenoyl]-L-cysteine carboxy-lyase, EC 4.1.1.36
   H+ + (R)-4'-Phosphopantothenoyl-L-cysteine => CO2 + Phosphopantetheine  (cytosol)
   Genes: 1381124_._3_._peg_._1446 and 1381124_._3_._peg_._1446

5. ATP:pantetheine-4'-phosphate adenylyltransferase, EC 2.7.7.3
   ATP + Phosphopantetheine <=> PPi + Dephospho-CoA  (cytosol)
   Genes: 1381124_._3_._peg_._1875

6. ATP:dephospho-CoA 3'-phosphotransferase, EC 2.7.1.24
   ATP + Dephospho-CoA => ADP + CoA + H+  (cytosol)
   Genes: 1381124_._3_._peg_._57

7. ATP:pantothenate 4'-phosphotransferase, EC 2.7.1.33, 2.7.1.34
   ATP + Pantetheine <=> ADP + H+ + Phosphopantetheine  (cytosol)
   Genes: 1381124_._3_._peg_._897

8. [Acyl-carrier-protein] 4'-pantetheine-phosphohydrolase, EC 3.1.4.14
   2 H+ + Phosphopantetheine + apo-ACP => H2O + ACP  (cytosol)

9. (R)-4'-Phosphopantothenate:L-cysteine ligase, EC 6.3.2.5, 6.3.2.51
   ATP + L-Cysteine + 4-phosphopantothenate => PPi + AMP + 2 H+ + (R)-4'-Phosphopantothenoyl-L-cysteine  (cytosol)
   Genes: 1381124_._3_._peg_._1446

10. (R)-Pantoate:NADP+ 2-oxidoreductase, EC 1.1.1.169
   NADP + Pantoate <=> NADPH + H+ + 2-Dehydropantoate  (cytosol)
   Genes: (1381124_._3_._peg_._171 or 1381124_._3_._peg_._995 or 1381124_._3_._peg_._996) or (1381124_._3_._peg_._171 or 1381124_._3_._peg_._995 or 1381124_._3_._peg_._996)

11. 5,10-Methylenetetrahydrofolate:3-methyl-2-oxobutanoate hydroxymethyltransferase, EC 2.1.2.11
   H2O + 3-Methyl-2-oxobutanoate + 5-10-Methylenetetrahydrofolate <=> Tetrahydrofolate + 2-Dehydropantoate  (cytosol)
   Genes: 1381124_._3_._peg_._396